One subsystem of EMBL GEMs Photobacterium leiognathi ATCC 25521, a genome-scale metabolic model of Photobacterium leiognathi ATCC 25521: 27 reactions and 26 genes.
The model file names no subsystems; reactions are grouped by the subsystem or pathway that their identifiers have in BiGG, VMH, KEGG or MetaCyc, so a group may be only a fragment of its pathway.

reaction | equation | compartment | EC | gene rule | PMID
4-aminobutyrate transaminase | 4-Aminobutanoate + 2-Oxoglutarate → L-Glutamate + Succinic semialdehyde | cytosol | 2.6.1.19 | WP_045062235.1 | -
N-acetylglutamate synthase | Acetyl-CoA + L-Glutamate → N-Acetyl-L-glutamate + CoA + H+ | cytosol | 2.3.1.1 | WP_008985955.1 or WP_045065872.1 | -
Acetylglutamate kinase | N-Acetyl-L-glutamate + ATP → N-Acetyl-L-glutamyl 5-phosphate + ADP | cytosol | 2.7.2.8 | WP_008988133.1 | -
N-acetyl-g-glutamyl-phosphate reductase | N-Acetyl-L-glutamate 5-semialdehyde + NADP+ + Phosphate ⇌ N-Acetyl-L-glutamyl 5-phosphate + H+ + NADPH | cytosol | 1.2.1.38 | WP_045063295.1 | -
Acetylornithine transaminase | N2-Acetyl-L-ornithine + 2-Oxoglutarate ⇌ N-Acetyl-L-glutamate 5-semialdehyde + L-Glutamate | cytosol | 2.6.1.11 | WP_045063273.1 | -
N-acetylornithine deacetylase | N-Acetyl-L-glutamate 5-semialdehyde + H2O → Acetate + L-Glutamate 5-semialdehyde | cytosol | - | WP_023931629.1 | -
L-glutamate 5-semialdehyde dehydratase (spontaneous) | L-Glutamate 5-semialdehyde → 1-Pyrroline-5-carboxylate + H+ + H2O | cytosol | - | none (spontaneous) | -
Pyrroline-5-carboxylate reductase | 1-Pyrroline-5-carboxylate + 2 H+ + NADPH → NADP+ + L-Proline | cytosol | 1.5.1.2 | WP_045064319.1 | -
Glutamate 5-kinase | ATP + L-Glutamate → ADP + L-Glutamate 5-phosphate | cytosol | 2.7.2.11 | WP_023933208.1 | -
Glutamate-5-semialdehyde dehydrogenase | L-Glutamate 5-phosphate + H+ + NADPH → L-Glutamate 5-semialdehyde + NADP+ + Phosphate | cytosol | 1.2.1.41 | WP_045064463.1 | -
Succinate-semialdehyde dehydrogenase (NAD) | H2O + NAD+ + Succinic semialdehyde → 2 H+ + NADH + Succinate | cytosol | 1.2.1.24 | WP_023931785.1 | -
Succinate-semialdehyde dehydrogenase (NADP) | H2O + NADP+ + Succinic semialdehyde → 2 H+ + NADPH + Succinate | cytosol | 1.2.1.79 | WP_023931785.1 | -
Acetylornithine deacetylase | N2-Acetyl-L-ornithine + H2O → Acetate + Ornithine | cytosol | 3.5.1.16 | WP_023931629.1 | -
Ornithine carbamoyltransferase | Carbamoyl phosphate + Ornithine ⇌ L-Citrulline + H+ + Phosphate | cytosol | 2.1.3.3 | WP_045063573.1 | -
Argininosuccinate synthase | L-Aspartate + ATP + L-Citrulline → AMP + N(omega)-(L-Arginino)succinate + H+ + Diphosphate | cytosol | 6.3.4.5 | WP_045063291.1 or WP_045063293.1 | -
Argininosuccinate lyase | N(omega)-(L-Arginino)succinate ⇌ L-Arginine + Fumarate | cytosol | 4.3.2.1 | WP_045063291.1 | -
Arginine decarboxylase | L-Arginine + H+ → Agmatine + CO2 | cytosol | 4.1.1.19 | WP_045062983.1 or WP_045066082.1 | -
Agmatinase | Agmatine + H2O → Putrescine + Urea | cytosol | 3.5.3.11 | WP_023935415.1 | -
Putrescine Transaminase | 2-Oxoglutarate + Putrescine → 4-Aminobutanal + L-Glutamate | cytosol | 2.6.1.82 | - | -
Arginine succinyltransferase | L-Arginine + Succinyl-CoA → CoA + H+ + N2-Succinyl-L-arginine | cytosol | 2.3.1.109 | WP_045063271.1 | -
Succinylarginine dihydrolase | 2 H+ + 2 H2O + N2-Succinyl-L-arginine → CO2 + 2 Ammonium + N2-Succinyl-L-ornithine | cytosol | 3.5.3.23 | WP_045063769.1 | -
Succinylornithine transaminase | 2-Oxoglutarate + N2-Succinyl-L-ornithine → L-Glutamate + N2-Succinyl-L-glutamate 5-semialdehyde | cytosol | 2.6.1.81 | WP_045063273.1 | -
Succinylglutamic semialdehyde dehydrogenase | H2O + NAD+ + N2-Succinyl-L-glutamate 5-semialdehyde → 2 H+ + NADH + N2-Succinyl-L-glutamate | cytosol | 1.2.1.71 | WP_045063270.1 | -
Succinylglutamate desuccinylase | H2O + N2-Succinyl-L-glutamate → L-Glutamate + Succinate | cytosol | 3.5.1.96 | WP_045063491.1 | -
Aminopeptidase (pro-gly) | H2O + L-Prolinylglycine → Glycine + L-Proline | cytosol | - | WP_023933215.1 or WP_045062839.1 or WP_045063618.1 | -
Arginine decarboxylase | L-Arginine + H+ → Agmatine + CO2 | periplasm | 4.1.1.19 | WP_045066082.1 | -
Carbamoyl-phosphate synthase (glutamine-hydrolysing) | 2 ATP + L-Glutamine + H2O + Bicarbonate → 2 ADP + Carbamoyl phosphate + L-Glutamate + 2 H+ + Phosphate | cytosol | 6.3.5.5 | WP_045064020.1 or WP_045064022.1 or (WP_045064020.1 and WP_045064022.1) | -

Genes: WP_045062235.1, WP_008988133.1, WP_008985955.1, WP_045065872.1, WP_023931629.1, WP_045063273.1, WP_023935415.1, WP_045063295.1, WP_023933215.1, WP_045062839.1, WP_045063618.1, WP_045062983.1, WP_045066082.1, WP_045063291.1, WP_045063293.1, WP_045063271.1, WP_045064020.1, WP_045064022.1, WP_045064463.1, WP_023933208.1, WP_045063573.1, WP_045064319.1, WP_045063769.1, WP_045063491.1, WP_045063270.1, WP_023931785.1

Subsystem: Arginine and proline metabolism